Phenylalanine, tyrosine and tryptophan biosynthesis in an organism or community that the file does not name
Subsystem of GCF_027687515.1 (pascalaldo/bigg_models_data), a genome-scale metabolic model of an organism or community that the file does not name. It holds 4 reactions and 4 genes.
The model file names no subsystems; reactions are grouped by the subsystem or pathway that their identifiers have in BiGG, VMH, KEGG or MetaCyc, so a group may be only a fragment of its pathway.

1. Anthranilate synthase 2 (ANS2), EC 4.1.3.27
   Chorismate + Ammonium -> Anthranilate + H2O + H+ + Pyruvate  (cytosol)
   Genes: CLOINNGCF_027687515_06620 and CLOINNGCF_027687515_06625

2. ARNO
   L-Arogenate + NAD+ -> CO2 + H+ + NADH + L-Tyrosine  (cytosol)
   Genes: CLOINNGCF_027687515_00120

3. L-Arogenate hydro-lyase (AROH), EC 4.2.1.51, 4.2.1.91
   L-Arogenate -> CO2 + H2O + L-Phenylalanine  (cytosol)
   Genes: CLOINNGCF_027687515_00095

4. C4HP
   3-(4-Hydroxyphenyl)pyruvate + H+ <-> 4-Hydroxyphenylacetaldehyde + CO2  (cytosol)

Genes: CLOINNGCF_027687515_06620, CLOINNGCF_027687515_06625, CLOINNGCF_027687515_00120, CLOINNGCF_027687515_00095